GCA_000012845.1 (dienerlab/2026_strain_course): p-cymene degradation to p-cumate
Organism: an organism or community that the file does not name
5 reactions and 1 gene.

1. Benzaldehyde:NAD+ oxidoreductase (rxn01032_c0), EC 1.2.1.29
   H2O + NAD + Benzaldehyde ⇌ 2 H+ + NADH + Benzoate  (cytosol)
   Genes: CP000140_1_2118

2. Gentisate aldehyde:NAD+ oxidoreductase (rxn01918_c0), EC 1.2.1.29
   H2O + NAD + Gentisate aldehyde ⇌ 2 H+ + NADH + Gentisate  (cytosol)
   Genes: CP000140_1_2118

3. 4-Hydroxyphenylacetaldehyde:NAD+ oxidoreductase (rxn01943_c0), EC 1.2.1.29
   H2O + NAD + 4-Hydroxyphenylacetaldehyde ⇌ 2 H+ + NADH + 4-Hydroxyphenylacetate  (cytosol)
   Genes: CP000140_1_2118

4. 3,4-Dihydroxyphenylacetaldehyde:NAD+ oxidoreductase (rxn02364_c0), EC 1.2.1.29
   H2O + NAD + Protocatechuatealdehyde ⇌ 2 H+ + NADH + Homoprotocatechuate  (cytosol)
   Genes: CP000140_1_2118

5. p-cumic aldehyde:NAD+ oxidoreductase (rxn03550_c0), EC 1.2.1.29
   H2O + NAD + Cuminaldehyde ⇌ 2 H+ + NADH + p-Cumate  (cytosol)
   Genes: CP000140_1_2118